Fatty acid elongation in an organism or community that the file does not name
Subsystem of model (segrelab/GEM-mit1002), a genome-scale metabolic model of an organism or community that the file does not name. It holds 19 reactions and 16 genes.
The model file names no subsystems; reactions are grouped by the subsystem or pathway that their identifiers have in BiGG, VMH, KEGG or MetaCyc, so a group may be only a fragment of its pathway.

1. (S)-3-Hydroxyhexadecanoyl-CoA:NAD+ oxidoreductase, EC 1.1.1.35, 1.1.1.211
   NAD + (S)-3-Hydroxyhexadecanoyl-CoA <-> NADH + H+ + 3-Oxopalmitoyl-CoA  (cytosol)
   Genes: (fadB [WP_049588521.1] and fadA [WP_024015658.1]) or (fadJ [WP_049585918.1] and fadI [WP_049585851.1]) or hbd22 [WP_049588754.1] or hsd17B10 [WP_049588707.1]

2. myristoyl-CoA:acetylCoA C-myristoyltransferase, EC 2.3.1.155, 2.3.1.16
   CoA + 3-Oxopalmitoyl-CoA -> Acetyl-CoA + Myristoyl-CoA  (cytosol)
   Genes: (fadB [WP_049588521.1] and fadA [WP_024015658.1]) or (fadJ [WP_049585918.1] and fadI [WP_049585851.1]) or pcaF [WP_049588755.1] or atoB [WP_049586525.1] or WP_014977341.1

3. butanoyl-CoA:acetyl-CoA C-butanoyltransferase, EC 2.3.1.16, 2.3.1.9
   Acetyl-CoA + Butyryl-CoA <-> CoA + 3-Oxohexanoyl-CoA  (cytosol)
   Genes: (fadB [WP_049588521.1] and fadA [WP_024015658.1]) or (fadJ [WP_049585918.1] and fadI [WP_049585851.1]) or pcaF [WP_049588755.1] or atoB [WP_049586525.1] or WP_014977341.1

4. (S)-Hydroxyhexanoyl-CoA:NAD+ oxidoreductase, EC 1.1.1.35, 1.1.1.211
   NAD + (S)-Hydroxyhexanoyl-CoA <-> NADH + H+ + 3-Oxohexanoyl-CoA  (cytosol)
   Genes: (fadB [WP_049588521.1] and fadA [WP_024015658.1]) or (fadJ [WP_049585918.1] and fadI [WP_049585851.1]) or hbd22 [WP_049588754.1] or hsd17B10 [WP_049588707.1]

5. (S)-Hydroxydecanoyl-CoA hydro-lyase, EC 4.2.1.17, 4.2.1.74
   (S)-Hydroxydecanoyl-CoA <-> H2O + (2E)-Decenoyl-CoA  (cytosol)
   Genes: (fadB [WP_049588521.1] and fadA [WP_024015658.1]) or (fadJ [WP_049585918.1] and fadI [WP_049585851.1]) or crt [WP_014976911.1] or G_WP_014948837.1 [WP_014948837.1] or G_WP_049588954.1 [WP_049588954.1] or liuC [WP_049586519.1] or hibch [WP_049586236.1] or WP_049587152.1

6. (S)-3-Hydroxydodecanoyl-CoA hydro-lyase, EC 4.2.1.17, 4.2.1.74
   (S)-3-Hydroxydodecanoyl-CoA <-> H2O + (2E)-Dodecenoyl-CoA  (cytosol)
   Genes: (fadB [WP_049588521.1] and fadA [WP_024015658.1]) or (fadJ [WP_049585918.1] and fadI [WP_049585851.1]) or crt [WP_014976911.1] or G_WP_014948837.1 [WP_014948837.1] or G_WP_049588954.1 [WP_049588954.1] or liuC [WP_049586519.1] or hibch [WP_049586236.1] or WP_049587152.1

7. (S)-3-Hydroxytetradecanoyl-CoA:NAD+ oxidoreductase, EC 1.1.1.35, 1.1.1.211
   NAD + (S)-3-Hydroxytetradecanoyl-CoA <-> NADH + H+ + 3-Oxotetradecanoyl-CoA  (cytosol)
   Genes: (fadB [WP_049588521.1] and fadA [WP_024015658.1]) or (fadJ [WP_049585918.1] and fadI [WP_049585851.1]) or hbd22 [WP_049588754.1] or hsd17B10 [WP_049588707.1]

8. Lauroyl-CoA:acetyl-CoA C-acyltransferase, EC 2.3.1.16
   CoA + 3-Oxotetradecanoyl-CoA -> Acetyl-CoA + Lauroyl-CoA  (cytosol)
   Genes: (fadB [WP_049588521.1] and fadA [WP_024015658.1]) or (fadJ [WP_049585918.1] and fadI [WP_049585851.1]) or pcaF [WP_049588755.1] or atoB [WP_049586525.1] or WP_014977341.1

9. (S)-3-Hydroxyhexadecanoyl-CoA hydro-lyase, EC 4.2.1.17, 4.2.1.74
   (S)-3-Hydroxyhexadecanoyl-CoA <-> H2O + (2E)-Hexadecenoyl-CoA  (cytosol)
   Genes: (fadB [WP_049588521.1] and fadA [WP_024015658.1]) or (fadJ [WP_049585918.1] and fadI [WP_049585851.1]) or crt [WP_014976911.1] or G_WP_014948837.1 [WP_014948837.1] or G_WP_049588954.1 [WP_049588954.1] or liuC [WP_049586519.1] or hibch [WP_049586236.1] or WP_049587152.1

10. (S)-Hydroxydecanoyl-CoA:NAD+ oxidoreductase, EC 1.1.1.35, 1.1.1.211
   NAD + (S)-Hydroxydecanoyl-CoA <-> NADH + H+ + 3-Oxodecanoyl-CoA  (cytosol)
   Genes: (fadB [WP_049588521.1] and fadA [WP_024015658.1]) or (fadJ [WP_049585918.1] and fadI [WP_049585851.1]) or hbd22 [WP_049588754.1] or hsd17B10 [WP_049588707.1]

11. Octanoyl-CoA:acetyl-CoA C-acyltransferase, EC 2.3.1.16
   CoA + 3-Oxodecanoyl-CoA -> Acetyl-CoA + Octanoyl-CoA  (cytosol)
   Genes: (fadB [WP_049588521.1] and fadA [WP_024015658.1]) or (fadJ [WP_049585918.1] and fadI [WP_049585851.1]) or pcaF [WP_049588755.1] or atoB [WP_049586525.1] or WP_014977341.1

12. (S)-Hydroxyoctanoyl-CoA hydro-lyase, EC 4.2.1.17, 4.2.1.74
   (S)-Hydroxyoctanoyl-CoA <-> H2O + (2E)-Octenoyl-CoA  (cytosol)
   Genes: (fadB [WP_049588521.1] and fadA [WP_024015658.1]) or (fadJ [WP_049585918.1] and fadI [WP_049585851.1]) or crt [WP_014976911.1] or G_WP_014948837.1 [WP_014948837.1] or G_WP_049588954.1 [WP_049588954.1] or liuC [WP_049586519.1] or hibch [WP_049586236.1] or WP_049587152.1

13. Palmitoyl-CoA hydrolase, EC 3.1.2.22, 3.1.2.2
   H2O + Palmitoyl-CoA -> CoA + H+ + Palmitate  (cytosol)
   Genes: tesB [WP_049586274.1]

14. (S)-3-Hydroxydodecanoyl-CoA:NAD+ oxidoreductase, EC 1.1.1.35, 1.1.1.211
   NAD + (S)-3-Hydroxydodecanoyl-CoA <-> NADH + H+ + 3-Oxododecanoyl-CoA  (cytosol)
   Genes: (fadB [WP_049588521.1] and fadA [WP_024015658.1]) or (fadJ [WP_049585918.1] and fadI [WP_049585851.1]) or hbd22 [WP_049588754.1] or hsd17B10 [WP_049588707.1]

15. Decanoyl-CoA:acetyl-CoA C-acyltransferase, EC 2.3.1.16
   CoA + 3-Oxododecanoyl-CoA -> Acetyl-CoA + Decanoyl-CoA  (cytosol)
   Genes: (fadB [WP_049588521.1] and fadA [WP_024015658.1]) or (fadJ [WP_049585918.1] and fadI [WP_049585851.1]) or pcaF [WP_049588755.1] or atoB [WP_049586525.1] or WP_014977341.1

16. (S)-3-Hydroxytetradecanoyl-CoA hydro-lyase, EC 4.2.1.17, 4.2.1.74
   (S)-3-Hydroxytetradecanoyl-CoA <-> H2O + (2E)-Tetradecenoyl-CoA  (cytosol)
   Genes: (fadB [WP_049588521.1] and fadA [WP_024015658.1]) or (fadJ [WP_049585918.1] and fadI [WP_049585851.1]) or crt [WP_014976911.1] or G_WP_014948837.1 [WP_014948837.1] or G_WP_049588954.1 [WP_049588954.1] or liuC [WP_049586519.1] or hibch [WP_049586236.1] or WP_049587152.1

17. (S)-Hydroxyhexanoyl-CoA hydro-lyase, EC 4.2.1.17, 4.2.1.74, 4.2.1.-
   (S)-Hydroxyhexanoyl-CoA <-> H2O + (2E)-Hexenoyl-CoA  (cytosol)
   Genes: (fadB [WP_049588521.1] and fadA [WP_024015658.1]) or (fadJ [WP_049585918.1] and fadI [WP_049585851.1]) or crt [WP_014976911.1] or G_WP_014948837.1 [WP_014948837.1] or G_WP_049588954.1 [WP_049588954.1] or liuC [WP_049586519.1] or hibch [WP_049586236.1] or WP_049587152.1

18. (S)-Hydroxyoctanoyl-CoA:NAD+ oxidoreductase, EC 1.1.1.35, 1.1.1.211
   NAD + (S)-Hydroxyoctanoyl-CoA <-> NADH + H+ + 3-Oxooctanoyl-CoA  (cytosol)
   Genes: (fadB [WP_049588521.1] and fadA [WP_024015658.1]) or (fadJ [WP_049585918.1] and fadI [WP_049585851.1]) or hbd22 [WP_049588754.1] or hsd17B10 [WP_049588707.1]

19. Hexanoyl-CoA:acetyl-CoA C-acyltransferase, EC 2.3.1.16
   CoA + 3-Oxooctanoyl-CoA -> Acetyl-CoA + Hexanoyl-CoA  (cytosol)
   Genes: (fadB [WP_049588521.1] and fadA [WP_024015658.1]) or (fadJ [WP_049585918.1] and fadI [WP_049585851.1]) or pcaF [WP_049588755.1] or atoB [WP_049586525.1] or WP_014977341.1

Genes: fadB, fadA, fadJ, fadI, hbd22, hsd17B10, pcaF, atoB, WP_014977341.1, crt, G_WP_014948837.1, G_WP_049588954.1, liuC, hibch, WP_049587152.1, tesB